A KEGG organism pathway
Organism: Sulfitobacter sp. S190 (Prokaryotes > Bacteria > Alphaproteobacteria > Sulfitobacter)
The steps and any description are KEGG's general ones. This genome's genes are matched to them by orthology.
Only part of this genome's gene assignments is listed here.

Reactions
- Acetyl-CoA <=> Acetyl phosphate. Acetyl-CoA + Orthophosphate <=> CoA + Acetyl phosphate (R00230, EC 2.3.1.8). Catalysed by phosphate acetyltransferase: pta (K3756_01815).
- Sulfoacetaldehyde => Acetyl phosphate + Sulfite. Sulfoacetaldehyde + Orthophosphate <=> Acetyl phosphate + Sulfite (R05651, EC 2.3.3.15). Catalysed by sulfoacetaldehyde acetyltransferase: xsc (K3756_01820).
- Sulfoacetyl-CoA => Sulfoacetaldehyde. Sulfoacetaldehyde + CoA + NADP+ <=> Sulfoacetyl-CoA + NADPH + H+ (R09557, EC 1.2.1.81). Catalysed by sulfoacetaldehyde dehydrogenase: K3756_10530.
- Taurine => 5-L-Glutamyl-taurine. (5-L-Glutamyl)-peptide + Taurine <=> Peptide + 5-L-Glutamyl-taurine (R01687, EC 2.3.2.2). Catalysed by gamma-glutamyltranspeptidase / glutathione hydrolase: ggt (K3756_14035), K3756_16415.
- Taurine + Pyruvate <=> Sulfoacetaldehyde + L-Alanine (R05652, EC 2.6.1.77). Catalysed by taurine-pyruvate aminotransferase: K3756_01840.
- L-Alanine <=> Pyruvate. L-Alanine + NAD+ + H2O <=> Pyruvate + Ammonia + NADH + H+ (R00396, EC 1.4.1.1). Catalysed by alanine dehydrogenase: ald (K3756_02060).

Name of this pathway: Taurine and hypotaurine metabolism - Sulfitobacter sp. S190
KEGG pathway susq00430
Class: Metabolism > Metabolism of other amino acids
